One subsystem of AGORA2 Enterococcus faecium 1231408, a genome-scale metabolic model of Enterococcus faecium 1231408, version 2.01: 135 reactions and 59 genes (part 1 of 2).

- 14-methyl-hexa-decanoyl-ACP + CoA <-> acyl carrier protein + fa12coa,Anteiso-C17:0 CoA Anteisoheptadecanoyl-CoA in the cytosol. 14-methyl-hexa-decanoyl-ACP[acyl-carrier-protein] transferase (EC 2.3.1.180), encoded by fabD [WP_002296950.1] or EFUG_RS14440 or EFUG_RS13810. MetaNetX MNXR53361.
- 2-methylbutanoyl-CoA(4-) + acyl carrier protein <-> 2-methylbutanoyl-ACP,2-methylbutyryl-ACP + CoA in the cytosol. 2-methylbutanoyl-CoA[acyl-carrier-protein] transferase (EC 2.3.1.180), encoded by EFUG_RS13810 or EFUG_RS14440 or fabD [WP_002296950.1]. MetaNetX MNXR53357.
- 12-methyl-tetra-decanoyl-ACP + CoA <-> acyl carrier protein + fa4coa,Anteiso-C15:0 CoA Anteisopentadecanoyl-CoA in the cytosol. 12-methyl-tetra-decanoyl-ACP[acyl-carrier-protein] transferase (EC 2.3.1.180), encoded by fabD [WP_002296950.1] or EFUG_RS13810 or EFUG_RS14440. MetaNetX MNXR53360.
- acyl carrier protein + isobutyryl-CoA(4-) <-> 2-methylpropionyl-ACP,isobutyryl-ACP + CoA in the cytosol. 2-methylpropionyl-CoA[acyl-carrier-protein] transferase (EC 2.3.1.180), encoded by EFUG_RS14440 or EFUG_RS13810 or fabD [WP_002296950.1]. MetaNetX MNXR53359.
- 14-methyl-pentadecanoyl-ACP + CoA <-> acyl carrier protein + fa6coa,Iso-C16:0 CoA Isohexadecanoyl-CoA in the cytosol. 14-methyl-pentadecanoyl-ACP[acyl-carrier-protein] transferase (EC 2.3.1.180), encoded by fabD [WP_002296950.1] or EFUG_RS13810 or EFUG_RS14440. MetaNetX MNXR53365.
- 15-methyl-hexa-decanoyl-ACP + CoA <-> acyl carrier protein + fa11coa, Iso-C17:0 CoA Isoheptadecanoyl-CoA in the cytosol. 15-methyl-hexa-decanoyl-ACP[acyl-carrier-protein] transferase (EC 2.3.1.180), encoded by fabD [WP_002296950.1] or EFUG_RS14440 or EFUG_RS13810. MetaNetX MNXR53363.
- 13-methyl-tetra-decanoyl-ACP + CoA <-> acyl carrier protein + fa3coa,Iso-C15:0 CoA Isopentadecanoyl-CoA in the cytosol. 13-methyl-tetra-decanoyl-ACP[acyl-carrier-protein] transferase (EC 2.3.1.180), encoded by EFUG_RS13810 or EFUG_RS14440 or fabD [WP_002296950.1]. MetaNetX MNXR53362.
- 12-methyl-tridecanoyl-ACP + CoA <-> acyl carrier protein + fa1coa,Iso-C14:0 CoA Isotetradecanoyl-CoA in the cytosol. 12-methyl-tridecanoyl-ACP[acyl-carrier-protein] transferase (EC 2.3.1.180), encoded by EFUG_RS13810 or EFUG_RS14440 or fabD [WP_002296950.1]. MetaNetX MNXR53364.
- acyl carrier protein + Isovaleryl-CoA <-> 3-methylbutanoyl-ACP,isovaleryl-ACP + CoA in the cytosol. 3-methylbutanoyl-CoA[acyl-carrier-protein] transferase (EC 2.3.1.180), encoded by EFUG_RS13810 or EFUG_RS14440 or fabD [WP_002296950.1]. MetaNetX MNXR53358.
- CoA + Palmitoyl-ACP (n-C16:0ACP) <-> acyl carrier protein + Palmitoyl-CoA (n-C16:0CoA) in the cytosol. hexadecanoyl-ACP[acyl-carrier-protein] transferase (EC 2.3.1.180), encoded by fabD [WP_002296950.1] or EFUG_RS13810 or EFUG_RS14440. MetaNetX MNXR78083.
- CoA + Octadecanoyl-ACP (n-C18:0ACP) <-> acyl carrier protein + Stearoyl-CoA (n-C18:0CoA) in the cytosol. stearyl-ACP[acyl-carrier-protein] transferase (EC 2.3.1.180), encoded by fabD [WP_002296950.1] or EFUG_RS13810 or EFUG_RS14440. MetaNetX MNXR53368.
- CoA + Myristoyl-ACP (n-C14:0ACP) <-> acyl carrier protein + Tetradecanoyl-CoA (n-C14:0CoA) in the cytosol. tetradecanoyl-ACP[acyl-carrier-protein] transferase (EC 2.3.1.180), encoded by fabD [WP_002296950.1] or EFUG_RS13810 or EFUG_RS14440. MetaNetX MNXR53366.
- 1-tetradecanoyl-sn-glycerol 3-phosphate + Tetradecanoyl-CoA (n-C14:0CoA) -> CoA + 1,2-ditetradecanoyl-sn-glycerol 3-phosphate in the cytosol. myristoyl-1-acylglycerol-3-phosphate O-acyltransferase (EC 2.3.1.51), encoded by E6A31_RS11725 [WP_002288956.1] or EFUG_RS16725. MetaNetX MNXR94333.
- CTP + H+ + 1,2-ditetradecanoyl-sn-glycerol 3-phosphate -> CDP-1,2-ditetradecanoylglycerol + Diphosphate in the cytosol. CDP-diacylglycerol synthetase (n-C14:0) (EC 2.7.7.41), encoded by E6A31_RS07860 [WP_002294135.1] or EFUG_RS19135. MetaNetX MNXR82152.
- CDP-1,2-ditetradecanoylglycerol + Glycerol 3-phosphate -> CMP + H+ + Phosphatidylglycerophosphate (ditetradecanoyl, n-C14:0) in the cytosol. Phosphatidylglycerol synthase (n-C14:0) (EC 2.7.8.5), encoded by pgsA [WP_002296025.1] or EFUG_RS16280 or EFUG_RS14595. MetaNetX MNXR69693.
- H2O + Phosphatidylglycerophosphate (ditetradecanoyl, n-C14:0) -> Phosphatidylglycerol (ditetradecanoyl, n-C14:0) + phosphate in the cytosol. phosphatidylglycerol phosphate phosphatase (n-C14:0) (EC 3.1.3.27), encoded by WP_002312879.1. MetaNetX MNXR94243.
- 2 Phosphatidylglycerol (ditetradecanoyl, n-C14:0) <-> cardiolipin (tetratetradecanoyl, n-C14:0) + Glycerol in the cytosol. myristoyl-cardiolipin synthase (EC 2.7.8.-), encoded by EFUG_RS10855 or EFUG_RS07035. MetaNetX MNXR94338.
- 2 Phosphatidylglycerol (dihexadecanoyl, n-C16:0) <-> cardiolipin (tetrahexadecanoyl, n-C16:0) + Glycerol in the cytosol. palmitoyl-cardiolipin synthase (EC 2.7.8.-), encoded by EFUG_RS07035 or EFUG_RS10855. MetaNetX MNXR80553.
- 2 Phosphatidylglycerol (dioctadecanoyl, n-C18:0) <-> cardiolipin (tetraoctadecanoyl, n-C18:0) + Glycerol in the cytosol. stearoyl-cardiolipin synthase (EC 2.7.8.-), encoded by EFUG_RS07035 or EFUG_RS10855. MetaNetX MNXR80555.
- 2 Phosphatidylglycerol (12-methyl-tetradecanoyl, anteiso-C15) <-> cardiolipin (12-methyl-tetradecanoyl, anteiso-C15) + Glycerol in the cytosol. anteisopentadecanoyl-cardiolipin synthase (EC 2.7.8.-), encoded by EFUG_RS07035 or EFUG_RS10855. MetaNetX MNXR80560.
- 2 Phosphatidylglycerol (14-methyl-hexadecanoyl, anteiso-C17) <-> cardiolipin (14-methyl-hexadecanoyl, anteiso-C17) + Glycerol in the cytosol. anteisoheptadecanoyl-cardiolipin synthase (EC 2.7.8.-), encoded by EFUG_RS10855 or EFUG_RS07035. MetaNetX MNXR80557.
- 2 Phosphatidylglycerol (12-methyltridecanoyl, iso-C14) <-> cardiolipin (12-methyl-tridecanoyl, iso-C14) + Glycerol in the cytosol. isotetradecanoyl-cardiolipin synthase (EC 2.7.8.-), encoded by EFUG_RS07035 or EFUG_RS10855. MetaNetX MNXR80558.
- 2 Phosphatidylglycerol (13-methyltetradecanoyl, iso-C15) <-> cardiolipin (13-methyl-tetradecanoyl, iso-C15) + Glycerol in the cytosol. isopentadecanoyl-cardiolipin synthase (EC 2.7.8.-), encoded by EFUG_RS10855 or EFUG_RS07035. MetaNetX MNXR80559.
- 2 Phosphatidylglycerol (14-methylpentadecanoyl, iso-C16) <-> cardiolipin (14-methyl-pentadecanoyl, iso-C16) + Glycerol in the cytosol. isohexadecanoyl-cardiolipin synthase (EC 2.7.8.-), encoded by EFUG_RS07035 or EFUG_RS10855. MetaNetX MNXR80561.
- 2 Phosphatidylglycerol (15-methyl-hexadecanoyl, iso-C17) <-> cardiolipin (15-methyl-hexadecanoyl, iso-C17) + Glycerol in the cytosol. isoheptadecanoyl-cardiolipin synthase (EC 2.7.8.-), encoded by EFUG_RS07035 or EFUG_RS10855. MetaNetX MNXR80556.
- Glycerol + NAD+ -> glycerone + H+ + NADH in the cytosol. Glycerol dehydrogenase (EC 1.1.1.6), encoded by (EFUG_RS15555 or EFUG_RS0105620 or E6A31_RS10395 [WP_002303623.1] or EFUG_RS0105615) or (EFUG_RS0105620 or EFUG_RS15555 or EFUG_RS0105615 or E6A31_RS10395 [WP_002303623.1]). MetaNetX MNXR69172.
- ATP + Glycerol -> ADP + Glycerol 3-phosphate + H+ in the cytosol. Glycerol Kinase (EC 2.7.1.30), encoded by EFUG_RS14575 or WP_002312734.1. Rhea 21647; KEGG R00847; MetaNetX MNXR100348.
- Dodecanoyl-ACP (n-C12:0ACP) + Glycerol 3-phosphate -> 1-acyl-sn-glycerol 3-phosphate(2-) + acyl carrier protein in the cytosol. glycerol-3-phosphate acyltransferase (C12:0) (EC 2.3.1.15), encoded by plsY [WP_002296995.1] or (EFUG_RS11870 and EFUG_RS07385). MetaNetX MNXR55513.
- 1-acyl-sn-glycerol 3-phosphate(2-) + Dodecanoyl-ACP (n-C12:0ACP) -> acyl carrier protein + 1,2-didodecanoyl-sn-glycerol 3-phosphate in the cytosol. 1-tetradecanoyl-sn-glycerol 3-phosphate O-acyltransferase (n-C12:0) (EC 2.3.1.51), encoded by EFUG_RS16725 or E6A31_RS11725 [WP_002288956.1]. MetaNetX MNXR68311.
- CTP + H+ + 1,2-didodecanoyl-sn-glycerol 3-phosphate -> CDP-1,2-didodecanoylglycerol + Diphosphate in the cytosol. CDP-diacylglycerol synthetase (n-C12:0) (EC 2.7.7.41), encoded by EFUG_RS19135 or E6A31_RS07860 [WP_002294135.1]. MetaNetX MNXR68647.
- CDP-1,2-didodecanoylglycerol + Glycerol 3-phosphate -> CMP + H+ + Phosphatidylglycerophosphate (didodecanoyl, n-C12:0) in the cytosol. Phosphatidylglycerol synthase (n-C12:0) (EC 2.7.8.5), encoded by pgsA [WP_002296025.1] or EFUG_RS16280 or EFUG_RS14595. MetaNetX MNXR69692.
- H2O + Phosphatidylglycerophosphate (didodecanoyl, n-C12:0) -> Phosphatidylglycerol (didodecanoyl, n-C12:0) + phosphate in the cytosol. phosphatidylglycerol phosphate phosphatase (n-C14:0) (EC 3.1.3.27), encoded by WP_002312879.1. MetaNetX MNXR69680.
- Glycerol 3-phosphate + Myristoyl-ACP (n-C14:0ACP) -> 1-tetradecanoyl-sn-glycerol 3-phosphate + acyl carrier protein in the cytosol. glycerol-3-phosphate acyltransferase (C14:0) (EC 2.3.1.15), encoded by plsY [WP_002296995.1] or (EFUG_RS07385 and EFUG_RS11870). MetaNetX MNXR69065.
- 1-tetradecanoyl-sn-glycerol 3-phosphate + Myristoyl-ACP (n-C14:0ACP) -> acyl carrier protein + 1,2-ditetradecanoyl-sn-glycerol 3-phosphate in the cytosol. 1-tetradecanoyl-sn-glycerol 3-phosphate O-acyltransferase (n-C14:0) (EC 2.3.1.51), encoded by E6A31_RS11725 [WP_002288956.1] or EFUG_RS16725. MetaNetX MNXR81582.
- Glycerol 3-phosphate + cis-tetradec-7-enoyl-[acyl-carrier protein] (n-C14:1) -> 1-tetradec-7-enoyl-sn-glycerol 3-phosphate + acyl carrier protein in the cytosol. glycerol-3-phosphate acyltransferase (C14:1) (EC 2.3.1.15), encoded by plsY [WP_002296995.1] or (EFUG_RS07385 and EFUG_RS11870). MetaNetX MNXR69066.
- 1-tetradec-7-enoyl-sn-glycerol 3-phosphate + cis-tetradec-7-enoyl-[acyl-carrier protein] (n-C14:1) -> acyl carrier protein + 1,2-ditetradec-7-enoyl-sn-glycerol 3-phosphate in the cytosol. 1-tetradec-7-enoyl-sn-glycerol 3-phosphate O-acyltransferase (n-C14:1) (EC 2.3.1.51), encoded by EFUG_RS16725 or E6A31_RS11725 [WP_002288956.1]. MetaNetX MNXR68313.
- CTP + H+ + 1,2-ditetradec-7-enoyl-sn-glycerol 3-phosphate -> CDP-1,2-ditetradec-7-enoylglycerol + Diphosphate in the cytosol. CDP-diacylglycerol synthetase (n-C14:1) (EC 2.7.7.41), encoded by EFUG_RS19135 or E6A31_RS07860 [WP_002294135.1]. MetaNetX MNXR68649.
- CDP-1,2-ditetradec-7-enoylglycerol + Glycerol 3-phosphate -> CMP + H+ + Phosphatidylglycerophosphate (ditetradec-7-enoyl, n-C14:1) in the cytosol. Phosphatidylglycerol synthase (n-C14:1) (EC 2.7.8.5), encoded by EFUG_RS16280 or EFUG_RS14595 or pgsA [WP_002296025.1]. MetaNetX MNXR69694.
- H2O + Phosphatidylglycerophosphate (ditetradec-7-enoyl, n-C14:1) -> Phosphatidylglycerol (ditetradec-7-enoyl, n-C14:1) + phosphate in the cytosol. phosphatidylglycerol phosphate phosphatase (n-C14:1) (EC 3.1.3.27), encoded by WP_002312879.1. MetaNetX MNXR94244.
- Glycerol 3-phosphate + Palmitoyl-ACP (n-C16:0ACP) -> 1-hexadecanoyl-sn-glycerol 3-phosphate + acyl carrier protein in the cytosol. glycerol-3-phosphate acyltransferase (C16:0) (EC 2.3.1.15), encoded by plsY [WP_002296995.1] or (EFUG_RS11870 and EFUG_RS07385). MetaNetX MNXR69067.
- 1-hexadecanoyl-sn-glycerol 3-phosphate + Palmitoyl-CoA (n-C16:0CoA) -> CoA + 1,2-dihexadecanoyl-sn-glycerol 3-phosphate in the cytosol. palmitoyl-1-acylglycerol-3-phosphate O-acyltransferase (EC 2.3.1.51), encoded by EFUG_RS16725 or E6A31_RS11725 [WP_002288956.1]. MetaNetX MNXR94332.
- CTP + H+ + 1,2-dihexadecanoyl-sn-glycerol 3-phosphate -> CDP-1,2-dihexadecanoylglycerol + Diphosphate in the cytosol. CDP-diacylglycerol synthetase (n-C16:0) (EC 2.7.7.41), encoded by E6A31_RS07860 [WP_002294135.1] or EFUG_RS19135. MetaNetX MNXR82153.
- CDP-1,2-dihexadecanoylglycerol + Glycerol 3-phosphate -> CMP + H+ + Phosphatidylglycerophosphate (dihexadecanoyl, n-C16:0) in the cytosol. Phosphatidylglycerol synthase (n-C16:0) (EC 2.7.8.5), encoded by pgsA [WP_002296025.1] or EFUG_RS16280 or EFUG_RS14595. MetaNetX MNXR69695.
- H2O + Phosphatidylglycerophosphate (dihexadecanoyl, n-C16:0) -> Phosphatidylglycerol (dihexadecanoyl, n-C16:0) + phosphate in the cytosol. phosphatidylglycerol phosphate phosphatase (n-C16:0) (EC 3.1.3.27), encoded by WP_002312879.1. MetaNetX MNXR69683.
- 1-hexadecanoyl-sn-glycerol 3-phosphate + Palmitoyl-ACP (n-C16:0ACP) -> acyl carrier protein + 1,2-dihexadecanoyl-sn-glycerol 3-phosphate in the cytosol. 1-hexadecanoyl-sn-glycerol 3-phosphate O-acyltransferase (n-C16:0) (EC 2.3.1.51), encoded by EFUG_RS16725 or E6A31_RS11725 [WP_002288956.1]. MetaNetX MNXR81583.
- Glycerol 3-phosphate + cis-hexadec-9-enoyl-[acyl-carrier protein] (n-C16:1) -> 1-hexadec-9-enoyl-sn-glycerol 3-phosphate + acyl carrier protein in the cytosol. glycerol-3-phosphate acyltransferase (C16:1) (EC 2.3.1.15), encoded by plsY [WP_002296995.1] or (EFUG_RS11870 and EFUG_RS07385). MetaNetX MNXR82925.
- 1-hexadec-9-enoyl-sn-glycerol 3-phosphate + cis-hexadec-9-enoyl-[acyl-carrier protein] (n-C16:1) -> acyl carrier protein + 1,2-dihexadec-9-enoyl-sn-glycerol 3-phosphate in the cytosol. 1-hexadec-7-enoyl-sn-glycerol 3-phosphate O-acyltransferase (n-C16:1) (EC 2.3.1.51), encoded by E6A31_RS11725 [WP_002288956.1] or EFUG_RS16725. MetaNetX MNXR81585.
- CTP + H+ + 1,2-dihexadec-9-enoyl-sn-glycerol 3-phosphate -> CDP-1,2-dihexadec-9-enoylglycerol + Diphosphate in the cytosol. CDP-diacylglycerol synthetase (n-C16:1) (EC 2.7.7.41), encoded by EFUG_RS19135 or E6A31_RS07860 [WP_002294135.1]. MetaNetX MNXR68652.
- CDP-1,2-dihexadec-9-enoylglycerol + Glycerol 3-phosphate -> CMP + H+ + Phosphatidylglycerophosphate (dihexadec-9-enoyl, n-C16:1) in the cytosol. Phosphatidylglycerol synthase (n-C16:1) (EC 2.7.8.5), encoded by pgsA [WP_002296025.1] or EFUG_RS14595 or EFUG_RS16280. MetaNetX MNXR69697.
- H2O + Phosphatidylglycerophosphate (dihexadec-9-enoyl, n-C16:1) -> Phosphatidylglycerol (dihexadec-9-enoyl, n-C16:1) + phosphate in the cytosol. phosphatidylglycerol phosphate phosphatase (n-C16:1) (EC 3.1.3.27), encoded by WP_002312879.1. MetaNetX MNXR69685.
- Glycerol 3-phosphate + Octadecanoyl-ACP (n-C18:0ACP) -> 1-octadecanoyl-sn-glycerol 3-phosphate + acyl carrier protein in the cytosol. glycerol-3-phosphate acyltransferase (C18:0) (EC 2.3.1.15), encoded by plsY [WP_002296995.1] or (EFUG_RS07385 and EFUG_RS11870). MetaNetX MNXR82926.
- 1-octadecanoyl-sn-glycerol 3-phosphate + Stearoyl-CoA (n-C18:0CoA) -> CoA + 1,2-dioctadecanoyl-sn-glycerol 3-phosphate in the cytosol. stearoyl-1-acylglycerol-3-phosphate O-acyltransferase (EC 2.3.1.51), encoded by EFUG_RS16725 or E6A31_RS11725 [WP_002288956.1]. MetaNetX MNXR94334.
- CTP + H+ + 1,2-dioctadecanoyl-sn-glycerol 3-phosphate -> CDP-1,2-dioctadecanoylglycerol + Diphosphate in the cytosol. CDP-diacylglycerol synthetase (n-C18:0) (EC 2.7.7.41), encoded by EFUG_RS19135 or E6A31_RS07860 [WP_002294135.1]. MetaNetX MNXR82154.
- CDP-1,2-dioctadecanoylglycerol + Glycerol 3-phosphate -> CMP + H+ + Phosphatidylglycerophosphate (dioctadecanoyl, n-C18:0) in the cytosol. Phosphatidylglycerol synthase (n-C18:0) (EC 2.7.8.5), encoded by pgsA [WP_002296025.1] or EFUG_RS16280 or EFUG_RS14595. MetaNetX MNXR69698.
- H2O + Phosphatidylglycerophosphate (dioctadecanoyl, n-C18:0) -> Phosphatidylglycerol (dioctadecanoyl, n-C18:0) + phosphate in the cytosol. phosphatidylglycerol phosphate phosphatase (n-C18:0) (EC 3.1.3.27), encoded by WP_002312879.1. MetaNetX MNXR69686.
- CDP-1,2-dioctadecanoylglycerol + L-serine -> CMP + H+ + phosphatidylserine (dioctadecanoyl, n-C18:0) in the cytosol. Phosphatidylserine syntase (n-C18:0) (EC 2.7.8.8), no gene assigned. MetaNetX MNXR69817.
- H+ + phosphatidylserine (dioctadecanoyl, n-C18:0) -> CO2 + phosphatidylethanolamine (dioctadecanoyl, n-C18:0) in the cytosol. Phosphatidylserine decarboxylase (n-C18:0) (EC 4.1.1.65), no gene assigned. MetaNetX MNXR69806.
- 1-octadecanoyl-sn-glycerol 3-phosphate + Octadecanoyl-ACP (n-C18:0ACP) -> acyl carrier protein + 1,2-dioctadecanoyl-sn-glycerol 3-phosphate in the cytosol. 1-octadecanoyl-sn-glycerol 3-phosphate O-acyltransferase (n-C18:0) (EC 2.3.1.51), encoded by EFUG_RS16725 or E6A31_RS11725 [WP_002288956.1]. MetaNetX MNXR81586.
- Glycerol 3-phosphate + cis-octadec-11-enoyl-[acyl-carrier protein] (n-C18:1) -> 1-octadec-11-enoyl-sn-glycerol 3-phosphate + acyl carrier protein in the cytosol. glycerol-3-phosphate acyltransferase (C18:1) (EC 2.3.1.15), encoded by plsY [WP_002296995.1] or (EFUG_RS11870 and EFUG_RS07385). MetaNetX MNXR82928.
- 1-octadec-11-enoyl-sn-glycerol 3-phosphate + cis-octadec-11-enoyl-[acyl-carrier protein] (n-C18:1) -> acyl carrier protein + 1,2-dioctadec-11-enoyl-sn-glycerol 3-phosphate in the cytosol. 1-octadec-7-enoyl-sn-glycerol 3-phosphate O-acyltransferase (n-C18:1) (EC 2.3.1.51), encoded by EFUG_RS16725 or E6A31_RS11725 [WP_002288956.1]. MetaNetX MNXR81588.
- CTP + H+ + 1,2-dioctadec-11-enoyl-sn-glycerol 3-phosphate -> CDP-1,2-dioctadec-11-enoylglycerol + Diphosphate in the cytosol. CDP-diacylglycerol synthetase (n-C18:1) (EC 2.7.7.41), encoded by E6A31_RS07860 [WP_002294135.1] or EFUG_RS19135. MetaNetX MNXR68654.
- CDP-1,2-dioctadec-11-enoylglycerol + Glycerol 3-phosphate -> CMP + H+ + Phosphatidylglycerophosphate (dioctadec-11-enoyl, n-C18:1) in the cytosol. Phosphatidylglycerol synthase (n-C18:1) (EC 2.7.8.5), encoded by pgsA [WP_002296025.1] or EFUG_RS16280 or EFUG_RS14595. MetaNetX MNXR69699.
- H2O + Phosphatidylglycerophosphate (dioctadec-11-enoyl, n-C18:1) -> Phosphatidylglycerol (dioctadec-11-enoyl, n-C18:1) + phosphate in the cytosol. phosphatidylglycerol phosphate phosphatase (n-C18:1) (EC 3.1.3.27), encoded by WP_002312879.1. MetaNetX MNXR69687.
- fa4coa,Anteiso-C15:0 CoA Anteisopentadecanoyl-CoA + Glycerol 3-phosphate + H+ -> 1-anteisopentadecanoyl-sn-glycerol 3-phosphate (12-methyl-tetradecanoyl, anteiso-C15) + CoA in the cytosol. anteisopentadecanoyl-glycerol-3-phosphate O-acyltransferase (EC 2.3.1.15), encoded by plsY [WP_002296995.1] or (EFUG_RS07385 and EFUG_RS11870). MetaNetX MNXR28666.
- 1-anteisopentadecanoyl-sn-glycerol 3-phosphate (12-methyl-tetradecanoyl, anteiso-C15) + fa4coa,Anteiso-C15:0 CoA Anteisopentadecanoyl-CoA -> CoA + H+ + 1,2-dianteisopentadecanoyl-sn-glycerol 3-phosphate (12-methyl-tetradecanoyl, anteiso-C15) in the cytosol. anteisopentadecanoyl-1-acylglycerol-3-phosphate O-acyltransferase (EC 2.3.1.51), encoded by E6A31_RS11725 [WP_002288956.1] or EFUG_RS16725. MetaNetX MNXR28675.
- CTP + H+ + 1,2-dianteisopentadecanoyl-sn-glycerol 3-phosphate (12-methyl-tetradecanoyl, anteiso-C15) -> CDP-1,2-dianteisopentadecanoylglycerol (12-methyl-tetradecanoyl, anteiso-C15) + Diphosphate in the cytosol. anteisopentadecanoyl-phosphatidate cytidylyltransferase (EC 2.7.7.41), encoded by EFUG_RS19135 or E6A31_RS07860 [WP_002294135.1]. MetaNetX MNXR80505.
- CDP-1,2-dianteisopentadecanoylglycerol (12-methyl-tetradecanoyl, anteiso-C15) + Glycerol 3-phosphate -> CMP + H+ + Phosphatidylglycerophosphate (12-methyl-tetradecanoyl, anteiso-C15) in the cytosol. anteisopentadecanoyl-CDPdiacylglycerolsn-glycerol-3-phosphate 3-phosphatidyltransferase (EC 2.7.8.5), encoded by pgsA [WP_002296025.1] or EFUG_RS14595 or EFUG_RS16280. MetaNetX MNXR28720.
- H2O + Phosphatidylglycerophosphate (12-methyl-tetradecanoyl, anteiso-C15) -> Phosphatidylglycerol (12-methyl-tetradecanoyl, anteiso-C15) + phosphate in the cytosol. anteisopentadecanoyl-Phosphatidylglycerophosphate phosphohydrolase (EC 3.1.3.27), encoded by WP_002312879.1. MetaNetX MNXR28726.
- fa12coa,Anteiso-C17:0 CoA Anteisoheptadecanoyl-CoA + Glycerol 3-phosphate -> 1-anteisoheptadecanoyl-sn-glycerol 3-phosphate (14-methyl-hexadecanoyl, anteiso-C17) + CoA in the cytosol. anteisoheptadecanoyl-glycerol-3-phosphate O-acyltransferase (EC 2.3.1.15), encoded by plsY [WP_002296995.1] or (EFUG_RS07385 and EFUG_RS11870). MetaNetX MNXR28663.
- 1-anteisoheptadecanoyl-sn-glycerol 3-phosphate (14-methyl-hexadecanoyl, anteiso-C17) + fa12coa,Anteiso-C17:0 CoA Anteisoheptadecanoyl-CoA -> CoA + 1,2-dianteisoheptadecanoyl-sn-glycerol 3-phosphate (14-methyl-hexadecanoyl, anteiso-C17) in the cytosol. anteisoheptadecanoyl-1-acylglycerol-3-phosphate O-acyltransferase (EC 2.3.1.51), encoded by E6A31_RS11725 [WP_002288956.1] or EFUG_RS16725. MetaNetX MNXR28671.

Subsystem: Glycerophospholipid metabolism